# Cardiolipin Biosynthesis CL(22:6(4Z,7Z,10Z,13Z,16Z,19Z)/20:5(5Z,8Z,11Z,14Z,17Z)/18:0/18:4(6Z,9Z,12Z,15Z)) (SMP0252695)

Organism: Homo sapiens
Category: Metabolite Pathway / Metabolic

## Description
Cardiolipin (CL) is an important component of the inner mitochondrial membrane where it constitutes about 20% of the total lipid composition. It is essential for the optimal function of numerous enzymes that are involved in mitochondrial energy metabolism (Wikipedia). Cardiolipin biosynthesis occurs mainly in the mitochondria, but there also exists an alternative synthesis route for CDP-diacylglycerol that takes place in the endoplasmic reticulum. This second route may supplement this pathway. All membrane-localized enzymes are coloured dark green in the image. First, dihydroxyacetone phosphate (or glycerone phosphate) from glycolysis is used by the cytosolic enzyme glycerol-3-phosphate dehydrogenase [NAD(+)] to synthesize sn-glycerol 3-phosphate. Second, the mitochondrial outer membrane enzyme glycerol-3-phosphate acyltransferase esterifies an acyl-group to the sn-1 position of sn-glycerol 3-phosphate to form 1-acyl-sn-glycerol 3-phosphate (lysophosphatidic acid or LPA). Third, the enzyme 1-acyl-sn-glycerol-3-phosphate acyltransferase converts LPA into phosphatidic acid (PA or 1,2-diacyl-sn-glycerol 3-phosphate) by esterifying an acyl-group to the sn-2 position of the glycerol backbone. PA is then transferred to the inner mitochondrial membrane to continue cardiolipin synthesis. Fourth, magnesium-dependent phosphatidate cytidylyltransferase catalyzes the conversion of PA into CDP-diacylglycerol. Fifth, CDP-diacylglycerol--glycerol-3-phosphate 3-phosphatidyltransferase synthesizes phosphatidylglycerophosphate (PGP). Sixth, phosphatidylglycerophosphatase and protein-tyrosine phosphatase dephosphorylates PGP to form phosphatidylglycerol (PG). Last, cardiolipin synthase catalyzes the synthesis of cardiolipin by transferring a phosphatidyl group from a second CDP-diacylglycerol to PG. It requires a divalent metal cation cofactor.

## Proteins
Glycerol-3-phosphate dehydrogenase [NAD(+)], cytoplasmic (GPD1, P21695); 1-Acyl-sn-glycerol-3-phosphate acyltransferase epsilon (AGPAT5, Q9NUQ2); Phosphatidate cytidylyltransferase 2 (CDS2, O95674); CDP-diacylglycerol--glycerol-3-phosphate 3-phosphatidyltransferase, mitochondrial (PGS1, Q32NB8); Phosphatidylglycerophosphatase and protein-tyrosine phosphatase 1 (PTPMT1, Q8WUK0); Cardiolipin synthase (CRLS1, Q9UJA2); Glycerol-3-phosphate acyltransferase

## Genes in the diagram
GPAM

## Metabolites
Coenzyme A; Cytidine monophosphate; Cytidine triphosphate; Dihydroxyacetone phosphate; Docosahexaenoyl-CoA; Eicosapentaenoyl-CoA; Glycerol 3-phosphate; Hydrogen Ion; LysoPA(22:6(4Z,7Z,10Z,13Z,16Z,19Z)/0:0); NAD; NADH; PA(22:6(4Z,7Z,10Z,13Z,16Z,19Z)/20:5(5Z,8Z,11Z,14Z,17Z)); PG(16:0/16:0); Phosphate; Pyrophosphate; Water

## Reactions among these elements
1. Dihydroxyacetone phosphate + NADH => Glycerol 3-phosphate + NAD; catalysed by Glycerol-3-phosphate dehydrogenase [NAD(+)], cytoplasmic (GPD1)
2. Docosahexaenoyl-CoA + Glycerol 3-phosphate => Coenzyme A + LysoPA(22:6(4Z,7Z,10Z,13Z,16Z,19Z)/0:0); catalysed by Glycerol-3-phosphate acyltransferase (GPAM)

## References
PMID 16678169, PMID 21173190, PMID 22409430, PMID 18238778, PMID 16460752, PMID 24549054, PMID 7772607, PMID 14702039, PMID 17974005